Path2Models BMID000000140804: Isoquinoline alkaloid biosynthesis
Organism: Jonesia denitrificans (strain ATCC 14870 / DSM 20603 / CIP 55134)
2 reactions and 2 genes.
The model assigns no subsystems; reactions are grouped by the KEGG pathway of their KEGG reaction, so a group may be only a fragment of its pathway. Arrows are two-way because the pipeline did not curate directions.

- 2-oxoglutarate + L-tyrosine zwitterion <-> 3-(4-hydroxyphenyl)pyruvate + L-glutamate in the intracellular. L-tyrosine:2-oxoglutarate aminotransferase (EC 2.6.1.1, 2.6.1.5, 2.6.1.57, 2.6.1.9), encoded by Jden_1092 or Jden_2470.
- H(+) + H2O + dioxygen + L-tyrosine zwitterion <-> H(+) + NH4(+) + 3-(4-hydroxyphenyl)pyruvate + hydrogen peroxide in the intracellular. L-Tyrosine:oxygen oxidoreductase (deaminating) (EC 1.4.3.2), encoded by Jden_1092 or Jden_2470.

Genes: Jden_1092, Jden_2470